One subsystem of 469618.10 (emmamglass/PATHGENN), a genome-scale metabolic model of Fusobacterium varium ATCC 27725: 63 reactions and 48 genes.
The model file names no subsystems; reactions are grouped by the subsystem or pathway that their identifiers have in BiGG, VMH, KEGG or MetaCyc, so a group may be only a fragment of its pathway.
The model names genes by KEGG entries, such as cjj:CJJ81176_0850. These are probably homologs, not this organism's own genes.

1. 3-Hydroxypropionate:Nadp+ Oxidoreductase, EC 1.1.1.-, 1.1.1.298
   Hydracrylic acid + NADP ⇌ 3-Oxopropanoate + NADPH + H+  (cytosol)
   Genes: cjj:CJJ81176_0850 or amyt:AMYT_0392 or fva:FV113G1_18670

2. 5-Methylcytosine aminohydrolase, EC 3.5.4.1
   5-Methylcytosine + H2O + H+ ⇌ Thymine + NH3  (cytosol)
   Genes: ful:C4N20_14410 or loki:Lokiarch_40350

3. 5,6-Dihydrothymine:NAD+ oxidoreductase, EC 1.3.1.1
   Dihydrothymine + NAD ⇌ NADH + H+ + Thymine  (cytosol)
   Genes: fva:FV113G1_27990

4. Cytosine aminohydrolase, EC 3.5.4.1
   Cytosine + H2O + H+ → Uracil + NH3  (cytosol)
   Genes: ful:C4N20_14410 or loki:Lokiarch_40350

5. UMP diphosphorylase, EC 2.4.2.9
   Uracil + PRPP → UMP + PPi + H+  (cytosol)
   Genes: fva:FV113G1_06740

6. Ump Kinase, EC 2.7.4.14, 2.7.4.22, 2.7.4.4
   ATP + H+ + UMP ⇌ ADP + UDP  (cytosol)
   Genes: ful:C4N20_09430 or fva:FV113G1_34260

7. ITP:uridine 5'-phosphotransferase, EC 2.7.1.48
   Uridine + ITP ⇌ H+ + IDP + UMP  (cytosol)
   Genes: fva:FV113G1_21730

8. ITP:cytidine 5'-phosphotransferase, EC 2.7.1.48
   ITP + Cytidine ⇌ CMP + H+ + IDP  (cytosol)
   Genes: fva:FV113G1_21730

9. dUTP:uridine 5'-phosphotransferase, EC 2.7.1.48
   Uridine + dUTP ⇌ H+ + UMP + dUDP  (cytosol)
   Genes: fva:FV113G1_21730

10. dGTP:uridine 5'-phosphotransferase, EC 2.7.1.48
   dGTP + Uridine ⇌ H+ + UMP + dGDP  (cytosol)
   Genes: fva:FV113G1_21730

11. GTP:uridine 5'-phosphotransferase, EC 2.7.1.48
   GTP + Uridine ⇌ GDP + H+ + UMP  (cytosol)
   Genes: fva:FV113G1_21730

12. UTP:uridine 5'-phosphotransferase, EC 2.7.1.48
   UTP + Uridine ⇌ UDP + H+ + UMP  (cytosol)
   Genes: fva:FV113G1_21730

13. dCTP:uridine 5'-phosphotransferase, EC 2.7.1.48
   Uridine + dCTP ⇌ H+ + UMP + dCDP  (cytosol)
   Genes: fva:FV113G1_21730

14. dTTP:uridine 5'-phosphotransferase, EC 2.7.1.48
   Uridine + TTP ⇌ H+ + UMP + dTDP  (cytosol)
   Genes: fva:FV113G1_21730

15. ATP:uridine 5'-phosphotransferase, EC 2.7.1.48
   ATP + Uridine ⇌ ADP + H+ + UMP  (cytosol)
   Genes: fva:FV113G1_21730

16. dATP:uridine 5'-phosphotransferase, EC 2.7.1.48
   dATP + Uridine ⇌ H+ + UMP + dADP  (cytosol)
   Genes: fva:FV113G1_21730

17. Rxnqt-4150, EC 3.1.3.5
   H2O + UMP → Phosphate + Uridine  (cytosol)
   Genes: fva:FV113G1_04440

18. Uridine:Phosphate Alpha-D-Ribosyltransferase, EC 2.4.2.2, 2.4.2.3
   Phosphate + Uridine ⇌ Uracil + Ribose 1-phosphate  (cytosol)
   Genes: fva:FV113G1_32900

19. 5,6-Dihydrouracil:NAD+ oxidoreductase, EC 1.3.1.1
   Hydrouracil + NAD ⇌ NADH + H+ + Uracil  (cytosol)
   Genes: fva:FV113G1_27990

20. deoxyuridine:orthophosphate 2-deoxy-D-ribosyltransferase, EC 2.4.2.1, 2.4.2.23, 2.4.2.3
   Deoxyuridine + Phosphate ⇌ Uracil + deoxyribose-1-phosphate  (cytosol)
   Genes: fva:FV113G1_32880 or fva:FV113G1_32900

21. Cytidine Deaminase, EC 3.5.4.5
   H2O + H+ + Cytidine ⇌ NH3 + Uridine  (cytosol)
   Genes: ful:C4N20_07550

22. dATP:cytidine 5'-phosphotransferase, EC 2.7.1.48
   dATP + Cytidine ⇌ CMP + H+ + dADP  (cytosol)
   Genes: fva:FV113G1_21730

23. Thymidylate Kinase, EC 2.7.4.12, 2.7.4.13, 2.7.4.9
   ATP + H+ + dTMP ⇌ dTDP + ADP  (cytosol)
   Genes: fva:FV113G1_34210

24. dTTP:cytidine 5'-phosphotransferase, EC 2.7.1.48
   TTP + Cytidine ⇌ CMP + H+ + dTDP  (cytosol)
   Genes: fva:FV113G1_21730

25. 2'-Deoxycytidine diphosphate:oxidized-thioredoxin 2'-oxidoreductase, EC 1.17.4.1
   CDP + trdrd ⇌ dCDP + H2O + trdox  (cytosol)
   Genes: ful:C4N20_07850 or fva:FV113G1_09430 or pro:HMPREF0669_00685 or fva:FV113G1_32480

26. dCDP nucleotidohydrolase, EC 3.6.1.12, 3.6.1.6
   H2O + dCDP → Phosphate + 2 H+ + dCMP  (cytosol)
   Genes: tgr:Tgr7_0591

27. Dcmp Aminohydrolase, EC 3.5.4.12
   dCMP + H2O + H+ ⇌ dUMP + NH3  (cytosol)
   Genes: ful:C4N20_04515

28. 5,10-Methylenetetrahydrofolate:dUMP C-methyltransferase, EC 2.1.1.45
   5-10-Methylenetetrahydrofolate + dUMP → dTMP + Dihydrofolate  (cytosol)
   Genes: fva:FV113G1_32740

29. 5'-nucleotidase (dTMP), EC 3.1.3.35, 3.1.3.5
   H2O + dTMP → Thymidine + Phosphate  (cytosol)
   Genes: fva:FV113G1_04440

30. ATP:dUMP phosphotransferase, EC 2.7.4.4, 2.7.4.9
   ATP + H+ + dUMP ⇌ ADP + dUDP  (cytosol)
   Genes: fva:FV113G1_34210

31. 2'-Deoxyuridine 5'-diphosphate:oxidized-thioredoxin, EC 1.17.4.1
   UDP + trdrd ⇌ dUDP + H2O + trdox  (cytosol)
   Genes: ful:C4N20_07850 or fva:FV113G1_09430 or pro:HMPREF0669_00685 or fva:FV113G1_32480

32. dUTP:cytidine 5'-phosphotransferase, EC 2.7.1.48
   dUTP + Cytidine ⇌ CMP + H+ + dUDP  (cytosol)
   Genes: fva:FV113G1_21730

33. Thioredoxin Reductase (Nadph), EC 1.6.4.5, 1.8.1.9
   trdox + NADPH + H+ ⇌ trdrd + NADP  (cytosol)
   Genes: fva:FV113G1_28530 or fva:FV113G1_12100 or rha:RHA1_ro08878 or emt:CPZ25_015905 or tsm:ASU32_13775

34. 5'-Nucleotidase (Dump), EC 3.1.3.5
   H2O + dUMP → Phosphate + Deoxyuridine  (cytosol)
   Genes: fva:FV113G1_04440

35. Deoxycytidine aminohydrolase, EC 3.5.4.14, 3.5.4.5
   H2O + H+ + Deoxycytidine ⇌ NH3 + Deoxyuridine  (cytosol)
   Genes: ful:C4N20_07550

36. Cytidylate Kinase, EC 2.7.4.14, 2.7.4.25
   ATP + H+ + dCMP ⇌ ADP + dCDP  (cytosol)
   Genes: ful:C4N20_09430

37. dCTP:cytidine 5'-phosphotransferase, EC 2.7.1.48
   Cytidine + dCTP ⇌ CMP + H+ + dCDP  (cytosol)
   Genes: fva:FV113G1_21730

38. 5'-Nucleotidase (Dcmp), EC 3.1.3.-, 3.1.3.5
   H2O + dCMP → Deoxycytidine + Phosphate  (cytosol)
   Genes: fva:FV113G1_04440

39. dGTP:cytidine 5'-phosphotransferase, EC 2.7.1.48
   dGTP + Cytidine ⇌ CMP + H+ + dGDP  (cytosol)
   Genes: fva:FV113G1_21730

40. Dutp Pyrophosphatase, EC 3.6.1.19, 3.6.1.23
   dUTP + H2O → PPi + 2 H+ + dUMP  (cytosol)
   Genes: ntr:B0W44_04475 or ful:C4N20_02265 or cst:CLOST_0588 or pbq:C3V37_07720 or fva:FV113G1_06970

41. dCTP nucleotidohydrolase, EC 3.6.1.12, 3.6.1.65, 3.6.1.9
   dCTP + H2O → PPi + 2 H+ + dCMP  (cytosol)
   Genes: tgr:Tgr7_0591

42. OPRT, EC 2.4.2.10
   Orotidylic acid + PPi + H+ ⇌ Orotate + PRPP  (cytosol)
   Genes: fva:FV113G1_11000

43. (S)-Dihydroorotate:Nad+ Oxidoreductase, EC 1.3.1.14, 1.3.3.2
   NAD + S-Dihydroorotate ⇌ NADH + H+ + Orotate  (cytosol)
   Genes: fva:FV113G1_11030 or tsu:Tresu_2513

44. (Z)-3-ureidoacrylate-peracid amidohydrolase, EC 3.5.1.-, 3.5.1.110
   (2Z)-3-(carbamoylamino)prop-2-eneperoxoic acid + H2O ⇌ (2Z)-3-aminoprop-2-eneperoxoic acid + Carbamate + H+  (cytosol)
   Genes: pud:G9Q38_00435

45. Ureidoacrylate Amidohydrolase, EC 3.5.1.110
   (2Z)-3-(carbamoylamino)prop-2-enoate + H2O → (2Z)-3-aminoprop-2-enoate + H+ + Carbamate  (cytosol)
   Genes: pud:G9Q38_00435

46. CARBPSYN-RXN, EC 6.3.5.5
   H2O + 2 ATP + L-Glutamine + H2CO3 → Carbamoylphosphate + 2 ADP + Phosphate + L-Glutamate + 2 H+  (cytosol)
   Genes: fva:FV113G1_24580 or fva:FV113G1_24590

47. ASPCARBTRANS-RXN, EC 2.1.3.2
   L-Aspartate + Carbamoylphosphate → Phosphate + H+ + N-Carbamoyl-L-aspartate  (cytosol)
   Genes: fva:FV113G1_11050

48. Dihydroorotase, EC 3.5.2.3
   N-Carbamoyl-L-aspartate + H+ ⇌ S-Dihydroorotate + H2O  (cytosol)
   Genes: ful:C4N20_09200 or fva:FV113G1_11010

49. Uridine triphosphate pyrophosphohydrolase, EC 3.6.1.19, 3.6.1.8
   H2O + UTP → PPi + 2 H+ + UMP  (cytosol)
   Genes: hyt:HXX25_04770

50. Udpglucose Pyrophosphohydrolase, EC 3.6.1.45, 3.6.1.8, 3.6.1.9
   H2O + UDP-glucose → 2 H+ + Glucose-1-phosphate + UMP  (cytosol)
   Genes: hyt:HXX25_04770

51. Cytidylate Kinase, EC 2.7.4.14, 2.7.4.25
   ATP + CMP + H+ ⇌ ADP + CDP  (cytosol)
   Genes: ful:C4N20_09430

52. CTP synthase, EC 6.3.4.2
   H2O + ATP + L-Glutamine + UTP → ADP + Phosphate + L-Glutamate + CTP + 2 H+  (cytosol)
   Genes: ful:C4N20_09115 or hhm:BN341_18130

53. Ctp Diphosphohydrolase (Diphosphate-Forming), EC 3.6.1.-, 3.6.1.65, 3.6.1.8
   CTP + H2O → PPi + CMP + 2 H+  (cytosol)
   Genes: hyt:HXX25_04770

54. Utp:Ammonia Ligase (Adp-Forming), EC 6.3.4.2
   ATP + NH3 + UTP → ADP + Phosphate + CTP + 2 H+  (cytosol)
   Genes: ful:C4N20_09115 or hhm:BN341_18130

55. Dihydropyrimidinase, EC 3.5.2.2
   H2O + Hydrouracil ⇌ 3-Ureidopropanoate + H+  (cytosol)
   Genes: fva:FV113G1_28060 or drm:Dred_0261

56. Beta-ureidopropionase, EC 3.5.1.6
   H2O + 2 H+ + 3-Ureidopropanoate → beta-Alanine + CO2 + NH3  (cytosol)
   Genes: rbn:RBXJA2T_00395

57. 5,6-Dihydrothymine amidohydrolase, EC 3.5.2.2
   H2O + Dihydrothymine ⇌ 3-Ureidoisobutyrate + H+  (cytosol)
   Genes: fva:FV113G1_28060 or drm:Dred_0261

58. 3-Ureidoisobutyrate amidohydrolase, EC 3.5.1.6
   H2O + 2 H+ + 3-Ureidoisobutyrate → L-3-Amino-isobutyrate + CO2 + NH3  (cytosol)
   Genes: rbn:RBXJA2T_00395

59. ODCase, EC 4.1.1.23
   H+ + Orotidylic acid → CO2 + UMP  (cytosol)
   Genes: fva:FV113G1_11020

60. Cytidine-5'-Monophosphate Phosphohydrolase, EC 3.1.3.5, 3.1.3.91
   H2O + CMP → Phosphate + Cytidine  (cytosol)
   Genes: fva:FV113G1_04440

61. UTP:cytidine 5'-phosphotransferase, EC 2.7.1.48
   UTP + Cytidine ⇌ UDP + CMP + H+  (cytosol)
   Genes: fva:FV113G1_21730

62. ATP:cytidine 5'-phosphotransferase, EC 2.7.1.-, 2.7.1.213, 2.7.1.48
   ATP + Cytidine ⇌ ADP + CMP + H+  (cytosol)
   Genes: fva:FV113G1_21730

63. GTP:cytidine 5'-phosphotransferase, EC 2.7.1.-, 2.7.1.48
   GTP + Cytidine ⇌ GDP + CMP + H+  (cytosol)
   Genes: fva:FV113G1_21730

Genes: ful:C4N20_04515, fva:FV113G1_28530, fva:FV113G1_12100, rha:RHA1_ro08878, emt:CPZ25_015905, tsm:ASU32_13775, ful:C4N20_07850, fva:FV113G1_09430, pro:HMPREF0669_00685, fva:FV113G1_32480, cjj:CJJ81176_0850, amyt:AMYT_0392, fva:FV113G1_18670, ful:C4N20_14410, loki:Lokiarch_40350, fva:FV113G1_06740, ful:C4N20_09200, fva:FV113G1_11010, ntr:B0W44_04475, ful:C4N20_02265, cst:CLOST_0588, pbq:C3V37_07720, fva:FV113G1_06970, tgr:Tgr7_0591, fva:FV113G1_27990, fva:FV113G1_11000, fva:FV113G1_11030, tsu:Tresu_2513, pud:G9Q38_00435, fva:FV113G1_32880, fva:FV113G1_32900, fva:FV113G1_24580, fva:FV113G1_24590, fva:FV113G1_32740, fva:FV113G1_34210, hyt:HXX25_04770, ful:C4N20_09430, fva:FV113G1_34260, fva:FV113G1_21730, fva:FV113G1_11050, ful:C4N20_09115, hhm:BN341_18130, fva:FV113G1_28060, drm:Dred_0261, fva:FV113G1_11020, fva:FV113G1_04440, rbn:RBXJA2T_00395, ful:C4N20_07550

Subsystem: Pyrimidine metabolism